One subsystem of KBase model GCF_000010505.1, a genome-scale metabolic model of Porphyromonas gingivalis ATCC 33277: 3 reactions and 3 genes.
The model file names no subsystems; reactions are grouped by the subsystem or pathway that their identifiers have in BiGG, VMH, KEGG or MetaCyc, so a group may be only a fragment of its pathway.

1. UDP-N-acetylmuramate:L-alanine ligase (ADP-forming), EC 6.3.2.8
   ATP + L-Alanine + UDP-MurNAc -> ADP + Phosphate + H+ + UDP-N-acetylmuramoyl-L-alanine  (cytosol)
   Genes: murC

2. UDP-N-acetylmuramoyl-L-alanine:D-glutamate ligase(ADP-forming), EC 6.3.2.9
   ATP + D-Glutamate + UDP-N-acetylmuramoyl-L-alanine -> ADP + Phosphate + H+ + UDP-N-acetylmuramoyl-L-alanyl-D-glutamate  (cytosol)
   Genes: murD

3. glutamate racemase, EC 5.1.1.3
   L-Glutamate <-> D-Glutamate  (cytosol)
   Genes: murI

Genes: murC, murD, murI

Subsystem: D-Glutamine and D-glutamate metabolism